Valine, leucine, and isoleucine metabolism in an organism or community that the file does not name
Subsystem of Leaf371 (apachecolab/GEM-Generation-Pipeline), a genome-scale metabolic model of an organism or community that the file does not name. It holds 28 reactions and 24 genes.

1. Acyl CoA dehydrogenase  isobutyryl CoA (ACOADH2), EC 1.3.99.2
   2 Isobutyryl-CoA + O_2 -> 2 2-Methylprop-2-enoyl-CoA + 2 H_2O  (cytosol)
   Genes: WP_062594508.1 or WP_082477003.1

2. 3-hydroxyisobutyryl-CoA hydrolase (3HBCOAHL), EC 3.1.2.4
   (S)-3-Hydroxyisobutyryl-CoA + H_2O -> 3-Hydroxy-2-methylpropanoate + CoA + H+  (cytosol)

3. 3 hydroxyisobutyrate dehydrogenase (HIBD)
   3-Hydroxy-2-methylpropanoate + NAD+ -> 2-Methyl-3-oxopropanoate + H+ + NADH  (cytosol)
   Genes: WP_062596498.1

4. Methylmalonate semialdehyde dehydrogenase (MMSAD1), EC 1.2.1.27
   2-Methyl-3-oxopropanoate + CoA + NAD+ -> CO_2 + NADH + Propanoyl-CoA  (cytosol)
   Genes: WP_062595036.1

5. 3-isopropylmalate dehydratase (IPPMIa), EC 4.2.1.33
   3-Carboxy-2-hydroxy-4-methylpentanoate <-> 2-Isopropylmaleate + H_2O  (cytosol)
   Genes: WP_062596316.1 or (WP_062596316.1 and WP_062596378.1)

6. 2-isopropylmalate hydratase (IPPMIb), EC 4.2.1.33
   2-Isopropylmaleate + H_2O <-> 3-Carboxy-3-hydroxy-4-methylpentanoate  (cytosol)
   Genes: WP_062596316.1 or (WP_062596316.1 and WP_062596378.1)

7. 2-isopropylmalate synthase (IPPS), EC 2.3.3.13
   3-Methyl-2-oxobutanoate + Acetyl-CoA + H_2O -> 3-Carboxy-3-hydroxy-4-methylpentanoate + CoA + H+  (cytosol)
   Genes: WP_062592185.1 or WP_062594817.1

8. Methylglutaconyl-CoA hydratase (MGCH), EC 4.2.1.18
   3-Methylglutaconyl-CoA + H_2O <-> Hydroxymethylglutaryl CoA  (cytosol)
   Genes: WP_062596671.1

9. Dihydroxy-acid dehydratase (2,3-dihydroxy-3-methylbutanoate) (DHAD1), EC 4.2.1.9
   (R)-2,3-Dihydroxy-3-methylbutanoate -> 3-Methyl-2-oxobutanoate + H_2O  (cytosol)
   Genes: WP_062594568.1 or WP_062595870.1

10. Valine transaminase (VALTA), EC 2.6.1.42, 2.6.1.6
   2-Oxoglutarate + L-Valine <-> 3-Methyl-2-oxobutanoate + L-Glutamate  (cytosol)
   Genes: WP_062594681.1

11. Valine-pyruvate aminotransferase (VPAMTr), EC 2.6.1.66
   3-Methyl-2-oxobutanoate + L-Alanine <-> Pyruvate + L-Valine  (cytosol)
   Genes: WP_062593370.1 or WP_062596739.1

12. Acetolactate synthase (ACLS), EC 2.2.1.6
   H+ + 2 Pyruvate -> (S)-2-Acetolactate + CO_2  (cytosol)
   Genes: WP_062596435.1 or WP_156468018.1 or (WP_062474084.1 and WP_156468018.1)

13. Acetolactate synthase (ACLS_b), EC 2.2.1.6
   (S)-2-Acetolactate + Thiamine diphosphate <-> Hydroxy ethyl Thiamin diphosphate + Pyruvate  (cytosol)

14. Ketol-acid reductoisomerase (2,3-dihydroxy-3-methylbutanoate) (KARA1), EC 1.1.1.383, 1.1.1.86
   (R)-2,3-Dihydroxy-3-methylbutanoate + NADP+ <-> (S)-2-Acetolactate + H+ + NADPH  (cytosol)
   Genes: WP_062592575.1

15. Isoleucine transaminase (ILETA), EC 2.6.1.42
   2-Oxoglutarate + L-Isoleucine <-> (S)-3-Methyl-2-oxopentanoate + L-Glutamate  (cytosol)
   Genes: WP_062594681.1

16. 2-oxoisovalerate dehydrogenase (acylating; 3-methyl-2-oxopentanoate) (OIVD3), EC 1.2.1.25
   (S)-3-Methyl-2-oxopentanoate + CoA + NAD+ -> 2-Methylbutanoyl-CoA + CO_2 + NADH  (cytosol)

17. Acyl CoA dehydrogenase  2 methylbutnoyl CoA (ACOAD20), EC 1.3.99.2
   2 2-Methylbutanoyl-CoA + O_2 -> 2 Trans-2-Methylbut-2-enoyl-CoA + 2 H_2O  (cytosol)
   Genes: WP_062594508.1 or WP_082477003.1

18. 3-isopropylmalate dehydrogenase (IPMD), EC 1.1.1.85
   3-Carboxy-2-hydroxy-4-methylpentanoate + NAD+ -> 3-Carboxy-4-methyl-2-oxopentanoate + H+ + NADH  (cytosol)
   Genes: WP_062593610.1 or WP_062594376.1

19. 2-Oxo-4-methyl-3-carboxypentanoate decarboxylation (OMCDC), EC 1.1.1.85
   3-Carboxy-4-methyl-2-oxopentanoate + H+ -> 4-Methyl-2-oxopentanoate + CO_2  (cytosol)
   Genes: none (spontaneous)

20. Ketol-acid reductoisomerase (2-Acetolactate) (KARA2), EC 1.1.1.86
   (S)-2-Aceto-2-hydroxybutanoate + H+ + NADPH <-> (R)-2,3-Dihydroxy-3-methylpentanoate + NADP+  (cytosol)
   Genes: WP_062592575.1

21. Dihydroxy-acid dehydratase (2,3-dihydroxy-3-methylpentanoate) (DHAD2), EC 4.2.1.9
   (R)-2,3-Dihydroxy-3-methylpentanoate -> (S)-3-Methyl-2-oxopentanoate + H_2O  (cytosol)
   Genes: WP_062594568.1 or WP_062595870.1

22. 3-Methylbutanoyl-CoA:(acceptor) 2,3-oxidoreductase (MBCOAi), EC 1.3.8.4, 1.3.8.7, 1.3.99.10
   FAD + Isovaleryl-CoA <-> 3-Methylbut-2-enoyl-CoA + FADH2  (cytosol)
   Genes: WP_062594179.1

23. Methylcrotonoyl-CoA carboxylase (MCCC), EC 6.4.1.4
   3-Methylbut-2-enoyl-CoA + ATP + Bicarbonate -> 3-Methylglutaconyl-CoA + ADP + H+ + Phosphate  (cytosol)

24. Methylmalonyl-CoA decarboxylase (MMCD), EC 4.1.1.41, 4.1.1.9
   H+ + (S)-Methylmalonyl-CoA -> CO_2 + Propanoyl-CoA  (cytosol)

25. Methylmalonyl-CoA mutase (MMM2), EC 5.4.99.2
   Succinyl-CoA -> (R)-Methylmalonyl-CoA  (cytosol)
   Genes: WP_062593942.1

26. (S)-Methylmalonate semialdehyde:NAD+ oxidoreductase (CoA-propanoylating) (MMTSAO), EC 1.2.1.27
   CoA + (S)-Methylmalonate semialdehyde + NAD+ -> CO_2 + NADH + Propanoyl-CoA  (cytosol)

27. 3-oxoacid CoA-transferase (Succinyl-CoA: acetoacetate) (OCOAT1), EC 2.8.3.5
   Acetoacetate + Succinyl-CoA <-> Acetoacetyl-CoA + Succinate  (cytosol)
   Genes: WP_062596796.1 or (WP_062596796.1 and WP_062596797.1)

28. Methylmalonate-semialdehyde dehydrogenase (malonic semialdehyde) (MMSAD3), EC 1.2.1, 1.2.1.18, 1.2.1.27
   CoA + Malonate semialdehyde + NAD+ -> Acetyl-CoA + CO_2 + NADH  (cytosol)